Glycine, serine, alanine, and threonine metabolism in Escherichia coli 2785200
Subsystem of AGORA2 Escherichia coli 2785200, a genome-scale metabolic model of Escherichia coli 2785200, version 2.01. It holds 22 reactions and 37 genes.

- ammonioacetone + H2O + O2 → Hydrogen peroxide + methylglyoxal + Ammonium in the cytosol. Aminoacetone:Oxygen Oxidoreductase (Deaminating) (Flavin-Containing) (EC 1.4.3.21, 1.4.3.4, 1.4.3.6), encoded by EC2785200_RS09925. Rhea 28189; KEGG R02529; MetaNetX MNXR95149.
- L-aspartate + ATP → 4-Phospho-L-aspartate + ADP in the cytosol. aspartate kinase, irreversible, encoded by 1116016.3.4595.peg or 1116016.3.4672.peg or 1116016.3.5123.peg.
- L-Aspartate 4-semialdehyde + NADP+ + phosphate ⇌ 4-Phospho-L-aspartate + H+ + NADPH in the cytosol. aspartate-semialdehyde dehydrogenase (EC 1.2.1.11), encoded by 1116016.3.3995_2.peg. MetaNetX MNXR832.
- Choline + NAD+ → betaine aldehyde + H+ + NADH in the cytosol. choline dehydrogenase (EC 1.1.1.-, 1.1.1.1), encoded by (EC2785200_RS03565 or WP_001723149.1) or (WP_001058802.1 or EC2785200_RS21360 or EC2785200_RS25180 or WP_000741518.1 or EC2785200_RS08920 or EC2785200_RS03640 or EC2785200_RS10220). Rhea 33054; KEGG R08557; MetaNetX MNXR96697.
- betaine aldehyde + H2O + NAD+ → glycine betaine + 2 H+ + NADH in the cytosol. betaine-aldehyde dehydrogenase (EC 1.2.1.8), encoded by EC2785200_RS03570. Rhea 15308; KEGG R02565; MetaNetX MNXR96237.
- betaine aldehyde + H2O + NADP+ → glycine betaine + 2 H+ + NADPH in the cytosol. betaine-aldehyde dehydrogenase (EC 1.2.1.8), encoded by EC2785200_RS03570. Rhea 30070; KEGG R02566; MetaNetX MNXR96238.
- L-homoserine + NAD+ ⇌ L-Aspartate 4-semialdehyde + H+ + NADH in the cytosol. homoserine dehydrogenase (NADH) (EC 1.1.1.3), encoded by 1116016.3.4595_1.peg or 1116016.3.5123_1.peg. MetaNetX MNXR3044.
- L-homoserine + NADP+ ⇌ L-Aspartate 4-semialdehyde + H+ + NADPH in the cytosol. homoserine dehydrogenase (NADPH) (EC 1.1.1.3), encoded by 1116016.3.4595.peg or 1116016.3.5123.peg. MetaNetX MNXR3045.
- ATP + L-homoserine → ADP + H+ + O-phosphonato-L-homoserine(2-) in the cytosol. homoserine kinase (EC 2.7.1.39), encoded by 1116016.3.5124_6.peg. Rhea 13988; KEGG R01771; MetaNetX MNXR100737.
- H2O + O-phosphonato-L-homoserine(2-) → phosphate + L-threonine in the cytosol. Threonine Synthase (EC 4.2.3.1), encoded by 1116016.3.5125.peg. KEGG R01466; MetaNetX MNXR104846.
- L-threonine → Acetaldehyde + Glycine in the cytosol. Threonine aldolase, encoded by 1116016.3.1319.peg.
- Glycine + H+ + Lipoylprotein → S-Aminomethyldihydrolipoylprotein + CO2 in the cytosol. glycine-cleavage complex (EC 1.4.4.2), encoded by EC2785200_RS17320. MetaNetX MNXR55549.
- S-Aminomethyldihydrolipoylprotein + 5,6,7,8-Tetrahydrofolate → Dihydrolipolprotein + 5,10-Methylenetetrahydrofolate + Ammonium in the cytosol. glycine cleavage complex (EC 2.1.2.10), encoded by (EC2785200_RS17330 and EC2785200_RS17325) or (EC2785200_RS15445 or WP_001723781.1). MetaNetX MNXR82977.
- Dihydrolipolprotein + NAD+ → H+ + Lipoylprotein + NADH in the cytosol. glycine-cleavage complex (EC 1.8.1.4), encoded by EC2785200_RS02550 or (EC2785200_RS17320 and EC2785200_RS17325) or unknown genes and EC2785200_RS17325). MetaNetX MNXR2572.
- L-serine + 5,6,7,8-Tetrahydrofolate ⇌ Glycine + H2O + 5,10-Methylenetetrahydrofolate in the cytosol. Glycine Hydroxymethyltransferase, Reversible (EC 2.1.2.1), encoded by 1116016.3.3104.peg. Rhea 15484; KEGG R00945; MetaNetX MNXR100142.
- Acetyl-CoA + Glycine ⇌ L-2-amino-3-oxobutanoic acid + CoA in the cytosol. glycine C-acetyltransferase (EC 2.3.1.29), encoded by 1116016.3.4268_4.peg. MetaNetX MNXR69171.
- NAD+ + L-threonine → L-2-amino-3-oxobutanoic acid + H+ + NADH in the cytosol. L-threonine dehydrogenase (EC 1.1.1.103), encoded by 1116016.3.4267.peg. MetaNetX MNXR69968.
- L-threonine → 2-Oxobutanoate + Ammonium in the cytosol. L-Threonine Deaminase (EC 4.3.1.19), encoded by 1116016.3.3669_2.peg or 1116016.3.4423_3.peg. KEGG R00996; MetaNetX MNXR104714.
- H2O + H+ + O-Carbamoyl-L-serine ⇌ CO2 + 2 Ammonium + Pyruvate in the cytosol. O-carbamoyl-L-serine ammonia-lyase (decarboxylating; pyruvate-forming), encoded by WP_000626368.1 or WP_001723930.1.
- 3-phosphonatooxypyruvate(3-) + L-glutamate → 2-Oxoglutarate + O-Phospho-L-serine in the cytosol. Phosphoserine Transaminase (EC 2.6.1.52), encoded by 1116016.3.1357_2.peg. Rhea 14332; KEGG R04173; MetaNetX MNXR103225.
- H2O + O-Phospho-L-serine → phosphate + L-serine in the cytosol. Phosphoserine Phosphatase (L-Serine) (EC 3.1.3.3), encoded by 1116016.3.5105_4.peg. Rhea 21211; KEGG R00582; MetaNetX MNXR103260.
- D-serine → Ammonium + Pyruvate in the cytosol. d_Serine deaminase (EC 4.3.1.18), encoded by EC2785200_RS14800 or WP_000426426.1. MetaNetX MNXR84189.

Genes: EC2785200_RS09925, 1116016.3.3995_2.peg, 1116016.3.4595.peg, 1116016.3.4672.peg, 1116016.3.5123.peg, EC2785200_RS03570, EC2785200_RS03565, WP_001723149.1, WP_001058802.1, EC2785200_RS21360, EC2785200_RS25180, WP_000741518.1, EC2785200_RS08920, EC2785200_RS03640, EC2785200_RS10220, EC2785200_RS17320, EC2785200_RS17330, EC2785200_RS17325, EC2785200_RS15445, WP_001723781.1, EC2785200_RS02550, 1116016.3.3104.peg, 1116016.3.4268_4.peg, 1116016.3.4595_1.peg, 1116016.3.5123_1.peg, 1116016.3.5124_6.peg, WP_000626368.1, WP_001723930.1, 1116016.3.1357_2.peg, 1116016.3.5105_4.peg, EC2785200_RS14800, WP_000426426.1, 1116016.3.1319.peg, 1116016.3.4267.peg, 1116016.3.3669_2.peg, 1116016.3.4423_3.peg, 1116016.3.5125.peg